One subsystem of Model Exported from COBRA Toolbox (segrelab/Prochlorococcus_Model), a genome-scale metabolic model of Prochlorococcus marinus subsp. pastoris str. CCMP1986: 21 reactions.

1. Fake Amino Sugars Transport
   Amino sugars pool [cytoplasm] ⇌ Amino sugars pool [extracellular]

2. Fake Amino Acids Transport
   Amino Acid Pool biomass precursor [cytoplasm] ⇌ amino acid pool e [extracellular]

3. Fake A35bp Transport
   Adenosine 3_5-bisphosphate [cytoplasm] ⇌ Adenosine 3_5-bisphosphate [extracellular]

4. Fake acp Transport
   Acyl-carrier protein [cytoplasm] ⇌ Acyl-carrier protein [extracellular]

5. Fake Apo acp Transport
   Apo-(acyl-carrier-protein) [cytoplasm] ⇌ Apo-(acyl-carrier-protein) [extracellular]

6. Fake Thioredoxin Transport
   Thioredoxin [cytoplasm] ⇌ Thioredoxin [extracellular]

7. Fake Free fatty acids Transport
   Free fatty acids [cytoplasm] ⇌ Free fatty acids [extracellular]

8. Fake 7_Aminomethyl_7_carbaguanine Transport
   7-Aminomethyl-7-carbaguanine [cytoplasm] ⇌ 7-Aminomethyl-7-carbaguanine [extracellular]

9. Fake Artificial_protein Transport
   Artificial Protein biomass precursor [cytoplasm] ⇌ Artificial Protein biomass precursor [extracellular]

10. Vitamin B12 Transport
   Cobamide coenzyme [cytoplasm] ⇌ Cobamide coenzyme [extracellular]

11. Fake FAD Transport
   FAD [cytoplasm] ⇌ FAD [extracellular]

12. Glycolaldehyde Transport
   Glycolaldehyde [cytoplasm] ⇌ Glycolaldehyde [extracellular]

13. Fake Lipoylprotein Transport
   Lipoylprotein [cytoplasm] ⇌ Lipoylprotein [extracellular]

14. Fake Menaquinone Transport
   Menaquinone [cytoplasm] ⇌ Menaquinone [extracellular]

15. Methanol Transport
   Methanol [cytoplasm] ⇌ Methanol [extracellular]

16. Fake Nicotinate Transport
   Nicotinate [cytoplasm] ⇌ Nicotinate [extracellular]

17. Fake S-Adenosyl-4-methylthio-2-oxobutanoate Release
   S-Adenosyl-4-methylthio-2-oxobutanoate [cytoplasm] ⇌ S-Adenosyl-4-methylthio-2-oxobutanoate [extracellular]

18. FakeS_Methyl_5_thio_D_ribose Release
   S-Methyl-5-thio-D-ribose [cytoplasm] ⇌ S-Methyl-5-thio-D-ribose [extracellular]

19. Fake THF polyglutamate Transport
   THF-polyglutamate [cytoplasm] ⇌ THF-polyglutamate [extracellular]

20. Fake Thiamin diphosphate Transport
   Thiamin diphosphate [cytoplasm] ⇌ Thiamin diphosphate [extracellular]

21. Fake tRNA Transport
   tRNA [cytoplasm] ⇌ tRNA [extracellular]

Subsystem: Fake Transport Reaction